Path2Models BMID000000142445: Streptomycin biosynthesis
Organism: Candidatus Moranella endobia PCVAL
1 reaction and 1 gene.
The model assigns no subsystems; reactions are grouped by the KEGG pathway of their KEGG reaction, so a group may be only a fragment of its pathway. Arrows are two-way because the pipeline did not curate directions.

1. 1D-myo-Inositol 3-phosphate phosphohydrolase (MNXR3546_i), EC 3.1.3.25
   H2O + 1D-myo-inositol 3-phosphate(2-) <=> myo-inositol + phosphate  (intracellular)
   Genes: MPC_087
   KEGG R01187